Arginine and proline metabolism in Lachnospiraceae bacterium CIM:MAG 844 / Firmicutes bacterium CAG:95 (metagenomic species pangenome msp_0060)
Subsystem of Gut microbiome atlas model msp_0060, a genome-scale metabolic model of Lachnospiraceae bacterium CIM:MAG 844 / Firmicutes bacterium CAG:95 (metagenomic species pangenome msp_0060). It holds 27 reactions.
The model file names no subsystems; reactions are grouped by the subsystem or pathway that their identifiers have in BiGG, VMH, KEGG or MetaCyc, so a group may be only a fragment of its pathway.

1. L-Arginine amidinohydrolase, EC 3.5.3.1
   H2O + L-Arginine -> Ornithine + Urea  (cytosol)

2. L-Ornithine carboxy-lyase, EC 4.1.1.17
   Ornithine + H+ -> CO2 + Putrescine  (cytosol)

3. Acetyl-CoA:alkane-alpha,omega-diamine N-acetyltransferase, EC 2.3.1.57
   Acetyl-CoA + Putrescine -> CoA + H+ + N-Acetylputrescine  (cytosol)

4. L-Ornithine ammonia-lyase(cyclizing), EC 4.3.1.12
   Ornithine -> NH3 + H+ + L-Proline  (cytosol)

5. L-Proline:NAD+ 5-oxidoreductase, EC 1.5.1.2
   NAD + L-Proline <-> NADH + H+ + 1-Pyrroline-5-carboxylate  (cytosol)

6. L-Proline:NADP+ 5-oxidoreductase, EC 1.5.1.2
   NADP + L-Proline <-> NADPH + H+ + 1-Pyrroline-5-carboxylate  (cytosol)

7. Carbamoyl-phosphate:L-ornithine carbamoyltransferase, EC 2.1.3.3
   Ornithine + Carbamoylphosphate -> Phosphate + 2 H+ + Citrulline  (cytosol)

8. L-Arginine,NADPH:oxygen oxidoreductase (nitric-oxide-forming), EC 1.14.13.39
   3 NADPH + 4 O2 + 2 L-Arginine + 3 H+ <-> 4 H2O + 3 NADP + 2 Citrulline + 2 NO  (cytosol)

9. N2-Acetyl-L-ornithine:L-glutamate N-acetyltransferase, EC 2.3.1.35
   L-Glutamate + N-Acetylornithine <-> Ornithine + N-Acetyl-L-glutamate  (cytosol)

10. ATP:N-acetyl-L-glutamate 5-phosphotransferase, EC 2.7.2.8
   ATP + H+ + N-Acetyl-L-glutamate <-> ADP + n-acetylglutamyl-phosphate  (cytosol)

11. N-Acetyl-L-glutamate-5-semialdehyde:NADP+ 5-oxidoreductase, EC 1.2.1.38
   NADP + Phosphate + 2-Acetamido-5-oxopentanoate <-> NADPH + n-acetylglutamyl-phosphate  (cytosol)

12. Urea:carbon-dioxide ligase (ADP-forming), EC 6.3.4.6
   ATP + Urea + H2CO3 -> ADP + Phosphate + H+ + Allophanate  (cytosol)

13. L-Arginine carboxy-lyase, EC 4.1.1.19
   L-Arginine + H+ -> CO2 + Agmatine  (cytosol)

14. N-Carbamoylputrescine amidohydrolase, EC 3.5.1.53
   H2O + 2 H+ + N-Carbamoylputrescine -> CO2 + NH3 + Putrescine  (cytosol)

15. Creatinine amidohydrolase, EC 3.5.2.10
   H2O + Creatinine -> Creatine  (cytosol)

16. 4-Aminobutyraldehyde:NAD+ oxidoreductase, EC 1.2.1.3
   H2O + NADP + 4-Aminobutanal -> NADPH + 2 H+ + GABA  (cytosol)

17. L-Histidine:4-aminobutanoate ligase (AMP-forming), EC 6.3.2.11
   ATP + L-Histidine + GABA -> PPi + AMP + Homocarnosine  (cytosol)

18. N2-Acetyl-L-ornithine:2-oxoglutarate aminotransferase, EC 2.6.1.11
   2-Oxoglutarate + N-Acetylornithine <-> L-Glutamate + 2-Acetamido-5-oxopentanoate  (cytosol)

19. ATP:L-glutamate 5-phosphotransferase, EC 2.7.2.11
   ATP + L-Glutamate + H+ <-> ADP + L-Glutamyl 5-phosphate  (cytosol)

20. L-Glutamate-5-semialdehyde:NADP+ 5-oxidoreductase (phosphorylationg), EC 1.2.1.41
   NADP + Phosphate + L-Glutamate5-semialdehyde <-> NADPH + L-Glutamyl 5-phosphate  (cytosol)

21. Acetyl-CoA:L-glutamate N-acetyltransferase, EC 2.3.1.1
   Acetyl-CoA + L-Glutamate -> CoA + H+ + N-Acetyl-L-glutamate  (cytosol)

22. 4-aminobutanal:NAD+ 1-oxidoreductase, EC 1.2.1.19, 1.2.1.3
   H2O + NAD + 4-Aminobutanal -> NADH + 2 H+ + GABA  (cytosol)

23. D-Proline:oxygen oxidoreductase (deaminating), EC 1.4.3.3
   O2 + D-Proline -> H2O2 + 1-Pyrroline-2-carboxylate  (cytosol)

24. trans-4-Hydroxy-L-proline:NAD+ 5-oxidoreductase, EC 1.5.1.2, 1.5.1.12
   NAD + trans-4-Hydroxy-L-proline <-> NADH + H+ + 3-Hydroxy-L-1-pyrroline-5-carboxylate  (cytosol)

25. trans-4-Hydroxy-L-proline:NADP+ 5-oxidoreductase, EC 1.5.1.2, 1.5.1.12
   NADP + trans-4-Hydroxy-L-proline <-> NADPH + H+ + 3-Hydroxy-L-1-pyrroline-5-carboxylate  (cytosol)

26. cis-4-Hydroxy-D-proline:oxygen oxidoreductase (deaminating), EC 1.4.3.3
   O2 + cis-4-Hydroxy-D-proline -> H2O2 + 1-Pyrroline-4-hydroxy-2-carboxylate  (cytosol)

27. N4-Acetylaminobutanal:NAD+ oxidoreductase, EC 1.2.1.3
   H2O + NAD + N4-Acetylaminobutanal -> NADH + 2 H+ + 4-Acetamidobutanoate  (cytosol)